Peptidoglycan biosynthesis in Carnobacterium sp. N15.MGS-251
Subsystem of 1637505.0 (lanl/friendlyNets), a genome-scale metabolic model of Carnobacterium sp. N15.MGS-251. It holds 7 reactions and 5 genes.
The model file names no subsystems; reactions are grouped by the subsystem or pathway that their identifiers have in BiGG, VMH, KEGG or MetaCyc, so a group may be only a fragment of its pathway.

1. UDP-N-acetylmuramoyl-L-alanyl-D-glutamyl-L-lysine:alanyl-D-alanine (rxn03141_c0), EC 6.3.2.10
   Ala-Ala + UDP-N-acetylmuramoyl-L-alanyl-gamma-D-glutamyl-L-lysine + ATP => ADP + Phosphate + H+ + UDPMurAc(oyl-L-Ala-D-gamma-Glu-L-Lys-D-Ala-D-Ala)  (cytosol)
   Genes: WP_058919792.1

2. UDPMurAc(oyl-L-Ala-D-gamma-Glu-L-Lys-D-Ala-D-Ala):undecaprenyl-phosphate phospho-N-acetylmuramoyl-pentapeptide-transferase (rxn03903_c0), EC 2.7.8.13
   Undecaprenylphosphate + UDPMurAc(oyl-L-Ala-D-gamma-Glu-L-Lys-D-Ala-D-Ala) <=> MurAc(oyl-L-Ala-D-gamma-Glu-L-Lys-D-Ala-D-Ala)-diphospho- undecaprenol + UMP  (cytosol)
   Genes: WP_058918190.1

3. UDP-N-acetylmuramoyl-L-alanyl-gamma-D-glutamyl-meso-2,6-diaminopimeloyl-D-alanyl-D-alanine:undecaprenyl-phosphate phospho-N-acetylmuramoyl-pentapeptide-transferase (rxn03904_c0), EC 2.7.8.13
   UDP-N-acetylmuramoyl-L-alanyl-D-glutamyl-6-carboxy-L-lysyl-D-alanyl- D-alanine + Undecaprenylphosphate <=> UMP + Undecaprenyl-diphospho-N-acetylmuramoyl-L-alanyl-D-glutamyl-meso-2-6-diaminopimeloyl-D-alanyl-D-alanine  (cytosol)
   Genes: WP_058918190.1

4. UDP-N-acetyl-D-glucosamine:undecaprenyl-diphospho-N-acetylmuramoyl-L-alanyl-gamma-D-glutamyl-meso-2,6-diaminopimeloyl-D-alanyl-D-alanine 4-beta-N-acetylglucosaminlytransferase (rxn03408_c0), EC 2.4.1.227
   UDP-N-acetylglucosamine + Undecaprenyl-diphospho-N-acetylmuramoyl-L-alanyl-D-glutamyl-meso-2-6-diaminopimeloyl-D-alanyl-D-alanine <=> Undecaprenyl-diphospho-N-acetylmuramoyl--N-acetylglucosamine-L-ala-D-glu-meso-2-6-diaminopimeloyl-D-ala-D-ala + UDP  (cytosol)
   Genes: WP_058918192.1

5. UDP-N-acetyl-D-glucosamine:N-acetyl-alpha-D-muramyl(oyl-L-Ala-gamma-D-Glu-L-Lys-D-Ala-D-Ala)-diphosphoundecaprenol 4-beta-N-acetylglucosaminlytransferase (rxn03933_c0), EC 2.4.1.227
   UDP-N-acetylglucosamine + MurAc(oyl-L-Ala-D-gamma-Glu-L-Lys-D-Ala-D-Ala)-diphospho- undecaprenol <=> UDP + Undecaprenyl-diphospho-N-acetylmuramoyl-(N-acetylglucosamine)-L-alanyl-gamma-D-glutamyl-L-lysyl-D-alanyl-D-alanine  (cytosol)
   Genes: WP_058918192.1

6. Undecaprenyl-diphospho-N-acetylmuramoyl-(N-acetylglucosamine)-L-alanyl-gamma-D-glutamyl-L-lysyl-D-alanyl-D-alanine:ammonia ligase (ADP-forming) (rxn03407_c0), EC 6.3.5.-
   Undecaprenyl-diphospho-N-acetylmuramoyl-(N-acetylglucosamine)-L-alanyl-gamma-D-glutamyl-L-lysyl-D-alanyl-D-alanine + ATP + NH3 => Undecaprenyl-diphospho-N-acetylmuramoyl-(N-acetylglucosamine)-L-alanyl-D-isoglutaminyl-L-lysyl-D-alanyl-D-alanine + ADP + Phosphate + H+  (cytosol)
   Genes: WP_058920223.1

7. Undecaprenyl-diphosphate phosphohydrolase (rxn03901_c0), EC 3.6.1.27
   H2O + Bactoprenyl diphosphate => Phosphate + 2 H+ + Undecaprenylphosphate  (cytosol)
   Genes: WP_058919013.1

Genes: WP_058918192.1, WP_058918190.1, WP_058920223.1, WP_058919792.1, WP_058919013.1